One subsystem of 1948480.0 (lanl/friendlyNets), a genome-scale metabolic model of Dehalococcoidia bacterium UBA2158: 14 reactions and 22 genes.
The model file names no subsystems; reactions are grouped by the subsystem or pathway that their identifiers have in BiGG, VMH, KEGG or MetaCyc, so a group may be only a fragment of its pathway.

reaction | equation | compartment | EC | gene rule | PMID
ATP:oxaloacetate carboxy-lyase (transphosphorylating;phosphoenolpyruvate-forming) | Oxaloacetate + ATP -> CO2 + Phosphoenolpyruvate + ADP | cytosol | 4.1.1.49 | MCZ7576584.1 | -
ATP:pyruvate 2-O-phosphotransferase | ATP + Pyruvate -> ADP + Phosphoenolpyruvate + H+ | cytosol | 2.7.1.40 | MCZ7578246.1 | -
beta-D-Glucose 6-phosphate ketol-isomerase | beta-D-Glucose 6-phosphate <-> D-fructose-6-phosphate | cytosol | 5.3.1.9 | MCZ7575621.1 | -
2-Phospho-D-glycerate 2,3-phosphomutase | 2-Phospho-D-glycerate <-> 3-Phosphoglycerate | cytosol | 5.4.2.1, 5.4.2.11, 5.4.2.12 | MCZ7577484.1 | -
ATP:3-phospho-D-glycerate 1-phosphotransferase | ATP + 3-Phosphoglycerate <-> ADP + 1,3-Bisphospho-D-glycerate | cytosol | 2.7.2.3 | MCZ7578394.1 | -
D-Glyceraldehyde-3-phosphate:NAD+ oxidoreductase(phosphorylating) | NAD + Phosphate + Glyceraldehyde3-phosphate <-> 1,3-Bisphospho-D-glycerate + NADH + H+ | cytosol | 1.2.1.12, 1.2.1.59 | MCZ7576532.1 | -
Ethanol:NAD+ oxidoreductase | Ethanol + NAD <-> NADH + H+ + Acetaldehyde | cytosol | 1.1.1.1, 1.1.1.71 | MCZ7576496.1 or MCZ7575766.1 | -
Acetaldehyde:NAD+ oxidoreductase | H2O + NAD + Acetaldehyde -> NADH + Acetate + 2 H+ | cytosol | 1.2.1.3, 1.2.1.5 | MCZ7577340.1 | -
Acetate:CoA ligase (ADP-forming) | Acetate + ATP + CoA -> Phosphate + ADP + Acetyl-CoA | cytosol | 6.2.1.13 | MCZ7576534.1 or MCZ7578424.1 or MCZ7578425.1 or MCZ7577565.1 | -
acetyl-CoA:enzyme N6-(dihydrolipoyl)lysine S-acetyltransferase | Acetyl-CoA + Dihydrolipoamide <-> CoA + S-Acetyldihydrolipoamide | cytosol | 2.3.1.12 | MCZ7576200.1 or MCZ7575567.1 | -
2-(alpha-Hydroxyethyl)thiamine diphosphate:lipoamide | 2-Hydroxyethyl-ThPP + Lipoamide <-> S-Acetyldihydrolipoamide + TPP | cytosol | 1.2.4.1 | (MCZ7575570.1 or MCZ7575569.1) and MCZ7575568.1 | -
pyruvate:thiamin diphosphate acetaldehydetransferase (decarboxylating) | Pyruvate + TPP + H+ -> CO2 + 2-Hydroxyethyl-ThPP | cytosol | 1.2.4.1, 2.2.1.6, 4.1.1.1 | (MCZ7576645.1 and (MCZ7578289.1 or MCZ7575623.1 or MCZ7576644.1)) or ((MCZ7575570.1 or MCZ7575569.1) and MCZ7575568.1) | -
D-glyceraldehyde-3-phosphate aldose-ketose-isomerase | Glycerone-phosphate -> Glyceraldehyde3-phosphate | cytosol | 5.3.1.1 | - | -
alpha-D-Glucose 1-phosphate 1,6-phosphomutase | D-glucose-6-phosphate -> Glucose-1-phosphate | cytosol | 5.4.2.2, 5.4.2.5 | - | -

Subsystem: Glycolysis / Gluconeogenesis